One subsystem of Model Exported from COBRA Toolbox (hongzhonglu/yeast_GEM_multi_omics_analysis), a genome-scale metabolic model of Saccharomyces cerevisiae S288C: 25 reactions and 8 genes.

reaction | equation | compartment | EC | gene rule | PMID
peroxisomal acyl-CoA thioesterase | H2O + stearoyl-CoA => CoA + H+ + stearate | cytoplasm | - | TES1 [YJR019C] | -
enoyl-ACP reductase (butanoyl-ACP) | H+ + NADPH + trans-but-2-enoyl-ACP => NADP(+) + butanoyl-ACP | cytoplasm | - | ETR1 [YBR026C] | -
enoyl-ACP reductase (hexanoyl-ACP) | H+ + NADPH + trans-hex-2-enoyl-ACP => NADP(+) + hexanoyl-ACP | cytoplasm | - | ETR1 [YBR026C] | -
enoyl-ACP reductase (octanoyl-ACP) | H+ + NADPH + trans-oct-2-enoyl-ACP => NADP(+) + octanoyl-ACP | cytoplasm | - | ETR1 [YBR026C] | -
elongase II (3-oxooctadecanoyl-CoA) | malonyl-CoA + H+ + palmitoyl-CoA => CO2 + CoA + 3-oxooctadecanoyl-CoA | cytoplasm | - | ELO2 [YCR034W] | -
B-ketoacyl-CoA reductase (3-hydroxyoctadecanoyl-CoA) | H+ + 3-oxooctadecanoyl-CoA + NADPH => NADP(+) + 3-hydroxyoctadecanoyl-CoA | cytoplasm | - | IFA38 [YBR159W] | -
B-hydroxyacyl-CoA dehydratase (trans-octadec-2-enoyl-CoA) | 3-hydroxyoctadecanoyl-CoA <=> H2O + trans-octadec-2-enoyl-CoA | cytoplasm | - | PHS1 [YJL097W] | -
elongase II or III (3-oxoicosanoyl-CoA) | malonyl-CoA + H+ + stearoyl-CoA => CO2 + CoA + 3-oxoicosanoyl-CoA | cytoplasm | - | ELO2 [YCR034W] or ELO3 [YLR372W] | -
B-ketoacyl-CoA reductase (3-hydroxyicosanoyl-CoA) | H+ + 3-oxoicosanoyl-CoA + NADPH => NADP(+) + 3-hydroxyicosanoyl-CoA | cytoplasm | - | IFA38 [YBR159W] | -
elongase II or III (3-oxodocosanoyl-CoA) | malonyl-CoA + H+ + icosanoyl-CoA => CO2 + CoA + 3-oxodocosanoyl-CoA | cytoplasm | - | ELO2 [YCR034W] or ELO3 [YLR372W] | -
B-ketoacyl-CoA reductase (3-hydroxydocosanoyl-CoA) | H+ + 3-oxodocosanoyl-CoA + NADPH => NADP(+) + 3-hydroxydocosanoyl-CoA | cytoplasm | - | IFA38 [YBR159W] | -
B-hydroxyacyl-CoA dehydratase (trans-docos-2-enoyl-CoA) | 3-hydroxydocosanoyl-CoA <=> H2O + trans-docos-2-enoyl-CoA | cytoplasm | - | PHS1 [YJL097W] | -
trans-2-enoyl-CoA reductase (n-C22:0CoA) | H+ + NADPH + trans-docos-2-enoyl-CoA => docosanoyl-CoA + NADP(+) | cytoplasm | - | TSC13 [YDL015C] | -
elongase II or III (3-oxotetracosanoyl-CoA) | malonyl-CoA + H+ + docosanoyl-CoA => CO2 + CoA + 3-oxotetracosanoyl-CoA | cytoplasm | - | ELO2 [YCR034W] or ELO3 [YLR372W] | -
B-ketoacyl-CoA reductase (3-hydroxytetracosanoyl-CoA) | H+ + 3-oxotetracosanoyl-CoA + NADPH => NADP(+) + 3-hydroxytetracosanoyl-CoA | cytoplasm | - | IFA38 [YBR159W] | -
B-hydroxyacyl-CoA dehydratase (trans-tetracos-2-enoyl-CoA) | 3-hydroxytetracosanoyl-CoA => H2O + trans-tetracos-2-enoyl-CoA | cytoplasm | - | PHS1 [YJL097W] | -
trans-2-enoyl-CoA reductase (n-C24:0CoA) | H+ + NADPH + trans-tetracos-2-enoyl-CoA => tetracosanoyl-CoA + NADP(+) | cytoplasm | - | TSC13 [YDL015C] | -
elongase III (3-oxohexacosanoyl-CoA) | malonyl-CoA + H+ + tetracosanoyl-CoA => CO2 + CoA + 3-oxohexacosanoyl-CoA | cytoplasm | - | ELO3 [YLR372W] | -
B-ketoacyl-CoA reductase ((S)-3-hydroxyhexacosanoyl-CoA) | H+ + 3-oxohexacosanoyl-CoA + NADPH => NADP(+) + (S)-3-hydroxyhexacosanoyl-CoA | cytoplasm | - | IFA38 [YBR159W] | -
B-ketoacyl-CoA reductase ((S)-3-hydroxytetradecanoyl-CoA) | H+ + 3-oxotetradecanoyl-CoA + NADPH => NADP(+) + (S)-3-hydroxytetradecanoyl-CoA | cytoplasm | - | IFA38 [YBR159W] | -
B-ketoacyl-CoA reductase ((S)-3-hydroxypalmitoyl-CoA) | H+ + 3-oxopalmitoyl-CoA + NADPH => NADP(+) + (S)-3-hydroxypalmitoyl-CoA | cytoplasm | - | IFA38 [YBR159W] | -
palmitoyl-CoA desaturase (n-C16:0CoA -> n-C16:1CoA), ER membrane | H+ + palmitoyl-CoA + oxygen + NADH => 2 H2O + palmitoleoyl-CoA(4-) + NAD | cytoplasm | - | OLE1 [YGL055W] | -
stearoyl-CoA desaturase (n-C18:0CoA -> n-C18:1CoA), ER membrane | H+ + stearoyl-CoA + oxygen + NADH => 2 H2O + NAD + oleoyl-CoA | cytoplasm | - | OLE1 [YGL055W] | -
peroxisomal acyl-CoA thioesterase (16:1) | H2O + palmitoleoyl-CoA(4-) => CoA + H+ + palmitoleate | cytoplasm | - | TES1 [YJR019C] | -
palmitoyl-CoA hydrolase | H2O + trans-2,cis-9-octadecadienoyl-CoA => CoA + H+ + (9Z,12Z)-octadecadienoate | cytoplasm | - | - | -

Subsystem: Biosynthesis of unsaturated fatty acids